Thiamine metabolism in Homo sapiens
Subsystem of model_modified (SysBioChalmers/EnzymeConstrained_humanModels), a genome-scale metabolic model of Homo sapiens. It holds 5 reactions and 3 genes.

- ATP + thiamin -> AMP + H+ + thiamin-PP in the cytosol. HMR_4204 (EC 2.7.6.2), encoded by TPK1.
- ATP + thiamin-PP -> ADP + thiamin-PPP in the cytosol. HMR_4206 (EC 2.7.6.2), encoded by TPK1.
- H2O + thiamin-PPP -> H+ + Pi + thiamin-PP in the cytosol. HMR_4207 (EC 3.6.1.28), encoded by THTPA.
- H2O + thiamin-PP -> H+ + Pi + thiamin-P in the cytosol. HMR_4208 (EC 3.6.1.15), encoded by NTPCR.
- H2O + thiamin-PP -> H+ + Pi + thiamin-P in the mitochondria. HMR_8744, encoded by NTPCR.